One subsystem of iIT341_mseed (MGXlab/DNNGIOR), a genome-scale metabolic model of Helicobacter pylori 26695: 5 reactions and 20 genes.
The model file names no subsystems; reactions are grouped by the subsystem or pathway that their identifiers have in BiGG, VMH, KEGG or MetaCyc, so a group may be only a fragment of its pathway.

1. FRDO, EC 1.18.1.2
   Reduced ferredoxin + NADP+ -> Oxidized ferredoxin + H+ + NADPH  (cytosol)

2. HYDA1
   Hydrogen [extracellular space] + 2 H+ [cytosol] + Menaquinone 6 [cytosol] -> 2 H+ [extracellular space] + Menaquinol 6 [cytosol]
   Genes: HP0633 and HP0631 and HP0632 and HP0634

3. LDH_D1
   D-Lactate + Menaquinone 6 <-> Menaquinol 6 + Pyruvate  (cytosol)
   Genes: HP1222

4. NADPHQR, EC 1.6.5.2
   H+ + Menaquinone 6 + NADPH -> Menaquinol 6 + NADP+  (cytosol)
   Genes: HP0630

5. NDH_1
   3 H+ [cytosol] + Menaquinone 6 [cytosol] + NADPH [cytosol] -> 2 H+ [extracellular space] + Menaquinol 6 [cytosol] + NADP+ [cytosol]
   Genes: HP1273 and HP1272 and HP1271 and HP1260 and HP1269 and HP1261 and HP1264 and HP1266 and HP1270 and HP1262 and HP1267 and HP1265 and HP1263 and HP1268

Subsystem: Respiratory chain